One subsystem of KBase model GCF_000021725.1, a genome-scale metabolic model of Nautilia profundicola AmH: 3 reactions and 3 genes.
The model file names no subsystems; reactions are grouped by the subsystem or pathway that their identifiers have in BiGG, VMH, KEGG or MetaCyc, so a group may be only a fragment of its pathway.

1. UDP-N-acetylmuramate:L-alanine ligase (ADP-forming), EC 6.3.2.8
   ATP + L-Alanine + UDP-MurNAc → ADP + Phosphate + H+ + UDP-N-acetylmuramoyl-L-alanine  (cytosol)
   Genes: NAMH_RS04260
   KEGG R03193

2. UDP-N-acetylmuramoyl-L-alanine:D-glutamate ligase(ADP-forming), EC 6.3.2.9
   ATP + D-Glutamate + UDP-N-acetylmuramoyl-L-alanine → ADP + Phosphate + H+ + UDP-N-acetylmuramoyl-L-alanyl-D-glutamate  (cytosol)
   Genes: NAMH_RS01430
   KEGG R02783

3. glutamate racemase, EC 5.1.1.3
   L-Glutamate ⇌ D-Glutamate  (cytosol)
   Genes: NAMH_RS02595
   KEGG R00260

Subsystem: D-Glutamine and D-glutamate metabolism